One subsystem of M8_S152.asm1 (Gibbons-Lab/2023_cdiff_venturelli), a genome-scale metabolic model of an organism or community that the file does not name: 5 reactions and 12 genes.
The model file names no subsystems; reactions are grouped by the subsystem or pathway that their identifiers have in BiGG, VMH, KEGG or MetaCyc, so a group may be only a fragment of its pathway.

reaction | equation | compartment | EC | gene rule | PMID
Glutamine synthetase | ATP + L-Glutamate + Ammonium -> ADP + L-Glutamine + H+ + Phosphate | cytosol | 6.3.1.2 | M8_S152_k141_31_19 | -
Glutaminase | L-Glutamine + H2O -> L-Glutamate + Ammonium | cytosol | 1.4.1.13, 1.4.7.1, 3.5.1.2, 3.5.1.38, 4.3.3.6, 6.3.4.2, 6.3.5.2, 6.3.5.4, 6.3.5.5 | M8_S152_k141_124_2 or M8_S152_k141_125_55 or M8_S152_k141_141_40 or M8_S152_k141_18_29 or M8_S152_k141_5_94 or M8_S152_k141_66_2 or M8_S152_k141_66_3 or M8_S152_k141_91_44 | -
Glutamate dehydrogenase  NAD | L-Glutamate + H2O + NAD+ <-> 2-Oxoglutarate + H+ + NADH + Ammonium | cytosol | 1.4.1.2, 1.4.1.3, 1.4.1.4 | M8_S152_k141_5_76 | -
Glutamate synthase  NADH2 | 2-Oxoglutarate + L-Glutamine + H+ + NADH -> 2 L-Glutamate + NAD+ | cytosol | 1.4.1.14 | M8_S152_k141_141_40 or M8_S152_k141_27_46 or M8_S152_k141_31_15 | -
Glutamate synthase (NADPH) | 2-Oxoglutarate + L-Glutamine + H+ + NADPH -> 2 L-Glutamate + NADP+ | cytosol | 1.4.1.13 | M8_S152_k141_141_40 or M8_S152_k141_27_46 or M8_S152_k141_31_15 | -

Subsystem: Glutamate metabolism